One subsystem of mut-ms (babakml/FBA_perturbation), a genome-scale metabolic model of an organism or community that the file does not name: 12 reactions and 11 genes.
The model file names no subsystems; reactions are grouped by the subsystem or pathway that their identifiers have in BiGG, VMH, KEGG or MetaCyc, so a group may be only a fragment of its pathway.

1. succinyl-diaminopimelate desuccinylase, EC 3.5.1.18
   H2O + N-Succinyl-LL-2,6-diaminoheptanedioate -> Succinate + LL-2,6-Diaminoheptanedioate  (cytosol)
   Genes: EF3178

2. diaminopimelate epimerase, EC 5.1.1.7
   LL-2,6-Diaminoheptanedioate <-> 26dap_M  (cytosol)
   Genes: EF0464

3. diaminopimelate decarboxylase, EC 4.1.1.20
   26dap_M + H+ -> CO2 + L-Lysine  (cytosol)
   Genes: EF1504

4. L-lysine decarboxylase, EC 4.1.1.18
   L-Lysine [cytosol] + H+ [cytosol] -> cadaverine [cell] + CO2 [cytosol]
   Genes: unknown gene

5. homoserine kinase, EC 2.7.1.39
   ATP + L-Homoserine -> ADP + H+ + O-Phospho-L-homoserine  (cytosol)
   Genes: EF2420

6. threonine synthase, EC 4.2.3.1
   H2O + O-Phospho-L-homoserine -> L-Threonine + Phosphate  (cytosol)
   Genes: EF2421

7. aspartate kinase, EC 2.7.2.4
   ATP + L-Aspartate <-> ADP + 4-Phospho-L-aspartate  (cytosol)
   Genes: EF0368

8. aspartate-semialdehyde dehydrogenase, EC 1.2.1.11
   Phosphate + Nicotinamide adenine dinucleotide phosphate + L-Aspartate 4-semialdehyde <-> Nicotinamide adenine dinucleotide phosphate - reduced + 4-Phospho-L-aspartate + H+  (cytosol)
   Genes: EF1183

9. homoserine dehydrogenase (NADPH), EC 1.1.1.3
   Nicotinamide adenine dinucleotide phosphate + L-Homoserine <-> Nicotinamide adenine dinucleotide phosphate - reduced + H+ + L-Aspartate 4-semialdehyde  (cytosol)
   Genes: EF2422

10. dihydrodipicolinate synthase, EC 4.2.1.52
   Pyruvate + L-Aspartate 4-semialdehyde -> 2 H2O + H+ + 2,3-Dihydrodipicolinate  (cytosol)
   Genes: EF1184

11. dihydrodipicolinate reductase (NADPH), EC 1.3.1.26
   2,3-Dihydrodipicolinate + Nicotinamide adenine dinucleotide phosphate - reduced + H+ -> Nicotinamide adenine dinucleotide phosphate + 2,3,4,5-Tetrahydrodipicolinate  (cytosol)
   Genes: EF1557

12. tetrahydropicolinate succinylase, EC 2.3.1.117
   H2O + 2,3,4,5-Tetrahydrodipicolinate + Succinyl-CoA -> Coenzyme A + N-Succinyl-2-L-amino-6-oxoheptanedioate  (cytosol)
   Genes: EF1133

Genes: EF3178, EF1557, EF2420, EF0368, EF1183, EF0464, EF1133, EF2421, EF1504, EF1184, EF2422

Subsystem: Threonine and Lysine Metabolism